Cardiolipin Biosynthesis CL(11:0/i-12:0/16:0/a-25:0) (SMP0613537)

Organism: Rattus norvegicus
Category: Metabolite Pathway / Metabolic
Propagated by homology from SMP0186731

Summary
Cardiolipin (CL) is an important component of the inner mitochondrial membrane where it constitutes about 20% of the total lipid composition. It is essential for the optimal function of numerous enzymes that are involved in mitochondrial energy metabolism (Wikipedia). Cardiolipin biosynthesis occurs mainly in the mitochondria, but there also exists an alternative synthesis route for CDP-diacylglycerol that takes place in the endoplasmic reticulum. This second route may supplement this pathway. All membrane-localized enzymes are coloured dark green in the image. First, dihydroxyacetone phosphate (or glycerone phosphate) from glycolysis is used by the cytosolic enzyme glycerol-3-phosphate dehydrogenase [NAD(+)] to synthesize sn-glycerol 3-phosphate. Second, the mitochondrial outer membrane enzyme glycerol-3-phosphate acyltransferase esterifies an acyl-group to the sn-1 position of sn-glycerol 3-phosphate to form 1-acyl-sn-glycerol 3-phosphate (lysophosphatidic acid or LPA). Third, the enzyme 1-acyl-sn-glycerol-3-phosphate acyltransferase converts LPA into phosphatidic acid (PA or 1,2-diacyl-sn-glycerol 3-phosphate) by esterifying an acyl-group to the sn-2 position of the glycerol backbone. PA is then transferred to the inner mitochondrial membrane to continue cardiolipin synthesis. Fourth, magnesium-dependent phosphatidate cytidylyltransferase catalyzes the conversion of PA into CDP-diacylglycerol. Fifth, CDP-diacylglycerol--glycerol-3-phosphate 3-phosphatidyltransferase synthesizes phosphatidylglycerophosphate (PGP). Sixth, phosphatidylglycerophosphatase and protein-tyrosine phosphatase dephosphorylates PGP to form phosphatidylglycerol (PG). Last, cardiolipin synthase catalyzes the synthesis of cardiolipin by transferring a phosphatidyl group from a second CDP-diacylglycerol to PG. It requires a divalent metal cation cofactor.

References
PMID 15057822, PMID 22673903, PMID 15489334, PMID 15632090